One subsystem of blankName (saracardoso/Metabolic_Models), a genome-scale metabolic model of Homo sapiens: 242 reactions (part 2 of 2).

- H2O + Leucyl-Valine => leucine + valine in the cytosol. Metabolism (Formation/Degradation) of LeuVal, no gene assigned. Closed in the default model.
- H+ + 2 H2O + Lysyl-Arginyl-Leucine => arginine + leucine + lysine in the cytosol. Metabolism (Formation/Degradation) of LysArgLeu, no gene assigned. Closed in the default model.
- 2 H2O + Lysyl-Cysteinyl-Histidine => cysteine + histidine + lysine in the cytosol. Metabolism (Formation/Degradation) of LysCysHis, no gene assigned. Closed in the default model.
- 2 H2O + Lysyl-Glutaminyl-Phenylalanine => glutamine + lysine + phenylalanine in the cytosol. Metabolism (Formation/Degradation) of LysGlnPhe, no gene assigned. Closed in the default model.
- 2 H2O + Lysyl-Glutamyl-Glutamate => 2 glutamate + lysine in the cytosol. Metabolism (Formation/Degradation) of LysGluGlu, no gene assigned. Closed in the default model.
- 2 H2O + Lysyl-Lysyl-Lysine => 3 lysine in the cytosol. Metabolism (Formation/Degradation) of LysLysLys, no gene assigned. Closed in the default model.
- 2 H2O + Lysyl-Phenylalanyl-Isoleucine => isoleucine + lysine + phenylalanine in the cytosol. Metabolism (Formation/Degradation) of LysPheIle, no gene assigned. Closed in the default model.
- 2 H2O + Lysyl-Tryptophanyl-Arginine => arginine + lysine + tryptophan in the cytosol. Metabolism (Formation/Degradation) of LysTrpArg, no gene assigned. Closed in the default model.
- 2 H2O + Lysyl-Tyrosyl-Isoleucine => isoleucine + lysine + tyrosine in the cytosol. Metabolism (Formation/Degradation) of LystyrIle, no gene assigned. Closed in the default model.
- 2 H2O + Lysyl-Valyl-Phenylalanine => lysine + phenylalanine + valine in the cytosol. Metabolism (Formation/Degradation) of LysValPhe, no gene assigned. Closed in the default model.
- 2 H2O + Lysyl-Valyl-Tryptophan => lysine + tryptophan + valine in the cytosol. Metabolism (Formation/Degradation) of LysValTrp, no gene assigned. Closed in the default model.
- 2 H2O + Methionyl-Arginyl-Leucine => arginine + leucine + methionine in the cytosol. Metabolism (Formation/Degradation) of MetArgLeu, no gene assigned. Closed in the default model.
- 2 H2O + Methionyl-Asparaginyl-Tyrosine => asparagine + methionine + tyrosine in the cytosol. Metabolism (Formation/Degradation) of MetAsntyr, no gene assigned. Closed in the default model.
- 2 H2O + Methionyl-Glutaminyl-Tyrosine => glutamine + methionine + tyrosine in the cytosol. Metabolism (Formation/Degradation) of MetGlntyr, no gene assigned. Closed in the default model.
- 2 H2O + Methionyl-Glycyl-Arginine => arginine + glycine + methionine in the cytosol. Metabolism (Formation/Degradation) of MetGlyArg, no gene assigned. Closed in the default model.
- 2 H2O + Methionyl-Histidyl-Lysine => histidine + lysine + methionine in the cytosol. Metabolism (Formation/Degradation) of MetHisLys, no gene assigned. Closed in the default model.
- 2 H2O + Methionyl-Methionyl-Isoleucine => isoleucine + 2 methionine in the cytosol. Metabolism (Formation/Degradation) of MetMetIle, no gene assigned. Closed in the default model.
- 2 H2O + Methionyl-Phenylalanyl-Arginine => arginine + methionine + phenylalanine in the cytosol. Metabolism (Formation/Degradation) of MetPheArg, no gene assigned. Closed in the default model.
- 2 H2O + Methionyl-Tryptophanyl-Phenylalanine => methionine + phenylalanine + tryptophan in the cytosol. Metabolism (Formation/Degradation) of MetTrpPhe, no gene assigned. Closed in the default model.
- 2 H2O + Phenylalanyl-Asparaginyl-Methionine => asparagine + methionine + phenylalanine in the cytosol. Metabolism (Formation/Degradation) of PheAsnMet, no gene assigned. Closed in the default model.
- H2O + Phenylalanyl-Aspartate => aspartate + phenylalanine in the cytosol. Metabolism (Formation/Degradation) of PheAsp, no gene assigned. Closed in the default model.
- 2 H2O + Phenylalanyl-Glutaminyl-Phenylalanine => glutamine + 2 phenylalanine in the cytosol. Metabolism (Formation/Degradation) of PheGlnPhe, no gene assigned. Closed in the default model.
- H2O + Phenylalanyl-Leucine => leucine + phenylalanine in the cytosol. Metabolism (Formation/Degradation) of PheLeu, no gene assigned. Closed in the default model.
- 2 H2O + Phenylalanyl-Leucyl-Aspartate => aspartate + leucine + phenylalanine in the cytosol. Metabolism (Formation/Degradation) of PheLeuAsp, no gene assigned. Closed in the default model.
- 2 H2O + Phenylalanyl-Leucyl-Histidine => histidine + leucine + phenylalanine in the cytosol. Metabolism (Formation/Degradation) of PheLeuHis, no gene assigned. Closed in the default model.
- 2 H2O + Phenylalanyl-Lysyl-Alanine => alanine + lysine + phenylalanine in the cytosol. Metabolism (Formation/Degradation) of PheLysAla, no gene assigned. Closed in the default model.
- 2 H2O + Phenylalanyl-Lysyl-Proline => lysine + phenylalanine + proline in the cytosol. Metabolism (Formation/Degradation) of PheLysPro, no gene assigned. Closed in the default model.
- H2O + Phenylalanyl-Phenylalanine => 2 phenylalanine in the cytosol. Metabolism (Formation/Degradation) of PhePhe, no gene assigned. Closed in the default model.
- 2 H2O + Phenylalanyl-Phenylalaninyl-Asparagine => asparagine + 2 phenylalanine in the cytosol. Metabolism (Formation/Degradation) of PhePheAsn, no gene assigned. Closed in the default model.
- 2 H2O + Phenylalanyl-Phenylalaninyl-Threonine => 2 phenylalanine + threonine in the cytosol. Metabolism (Formation/Degradation) of PhePheThr, no gene assigned. Closed in the default model.
- 2 H2O + Phenylalanyl-Prolyl-Arginine => arginine + phenylalanine + proline in the cytosol. Metabolism (Formation/Degradation) of PheProArg, no gene assigned. Closed in the default model.
- 2 H2O + Phenylalanyl-Seryl-Tryptophan => phenylalanine + serine + tryptophan in the cytosol. Metabolism (Formation/Degradation) of PheSerTrp, no gene assigned. Closed in the default model.
- 2 H2O + Phenylalanyl-Threonyl-Lysine => lysine + phenylalanine + threonine in the cytosol. Metabolism (Formation/Degradation) of PheThrLys, no gene assigned. Closed in the default model.
- 2 H2O + Phenylalanyl-Tryptophanyl-Leucine => leucine + phenylalanine + tryptophan in the cytosol. Metabolism (Formation/Degradation) of PheTrpLeu, no gene assigned. Closed in the default model.
- H2O + Phenylalanyl-Tyrosine => phenylalanine + tyrosine in the cytosol. Metabolism (Formation/Degradation) of Phetyr, no gene assigned. Closed in the default model.
- 2 H2O + Phenylalanyl-Tyrosinyl-Glutamine => glutamine + phenylalanine + tyrosine in the cytosol. Metabolism (Formation/Degradation) of PhetyrGln, no gene assigned. Closed in the default model.
- 2 H2O + Phenylalanyl-Tyrosinyl-Lysine => lysine + phenylalanine + tyrosine in the cytosol. Metabolism (Formation/Degradation) of PhetyrLys, no gene assigned. Closed in the default model.
- 2 H2O + Prolyl-Arginyl-Aspartate => arginine + aspartate + proline in the cytosol. Metabolism (Formation/Degradation) of ProArgAsp, no gene assigned. Closed in the default model.
- 2 H2O + Prolyl-Arginyl-Cysteine => arginine + cysteine + proline in the cytosol. Metabolism (Formation/Degradation) of ProArgCys, no gene assigned. Closed in the default model.
- 2 H2O + Prolyl-Asparaginyl-Cysteine => asparagine + cysteine + proline in the cytosol. Metabolism (Formation/Degradation) of ProAsnCys, no gene assigned. Closed in the default model.
- H2O + Prolyl-Cysteine => cysteine + proline in the cytosol. Metabolism (Formation/Degradation) of ProCys, no gene assigned. Closed in the default model.
- 2 H2O + Prolyl-Glutaminyl-Proline => glutamine + 2 proline in the cytosol. Metabolism (Formation/Degradation) of ProGlnPro, no gene assigned. Closed in the default model.
- 2 H2O + Prolyl-Glutamatsyl-Lysine => glutamate + lysine + proline in the cytosol. Metabolism (Formation/Degradation) of ProGluLys, no gene assigned. Closed in the default model.
- H2O + Prolyl-Histidine => histidine + proline in the cytosol. Metabolism (Formation/Degradation) of ProHis, no gene assigned. Closed in the default model.
- 2 H2O + Prolyl-Leucyl-Arginine => arginine + leucine + proline in the cytosol. Metabolism (Formation/Degradation) of ProLeuArg, no gene assigned. Closed in the default model.
- 2 H2O + Prolyl-Lysyl-Proline => lysine + 2 proline in the cytosol. Metabolism (Formation/Degradation) of ProLysPro, no gene assigned. Closed in the default model.
- H2O + Prolyl-Phenylalanine => phenylalanine + proline in the cytosol. Metabolism (Formation/Degradation) of ProPhe, no gene assigned. Closed in the default model.
- 2 H2O + Prolyl-Prolyl-Arginine => arginine + 2 proline in the cytosol. Metabolism (Formation/Degradation) of ProProArg, no gene assigned. Closed in the default model.
- 2 H2O + Prolyl-Prolyl-Proline => 3 proline in the cytosol. Metabolism (Formation/Degradation) of ProProPro, no gene assigned. Closed in the default model.
- 2 H2O + Prolyl-Tryptophanyl-Lysine => lysine + proline + tryptophan in the cytosol. Metabolism (Formation/Degradation) of ProTrpLys, no gene assigned. Closed in the default model.
- 2 H2O + Prolyl-Tryptophanyl-Threonine => proline + threonine + tryptophan in the cytosol. Metabolism (Formation/Degradation) of ProTrpThr, no gene assigned. Closed in the default model.
- 2 H2O + Prolyl-Valyl-Glutamine => glutamine + proline + valine in the cytosol. Metabolism (Formation/Degradation) of ProValGln, no gene assigned. Closed in the default model.
- 2 H2O + Seryl-Arginyl-Alanine => alanine + arginine + serine in the cytosol. Metabolism (Formation/Degradation) of SerArgAla, no gene assigned. Closed in the default model.
- 2 H2O + Seryl-Arginyl-Tryptophan => arginine + serine + tryptophan in the cytosol. Metabolism (Formation/Degradation) of SerArgTrp, no gene assigned. Closed in the default model.
- 2 H2O + Seryl-Cysteinyl-Arginine => arginine + cysteine + serine in the cytosol. Metabolism (Formation/Degradation) of SerCysArg, no gene assigned. Closed in the default model.
- 2 H2O + Seryl-Glycyl-Glutamate => glutamate + glycine + serine in the cytosol. Metabolism (Formation/Degradation) of SerGlyGlu, no gene assigned. Closed in the default model.
- 2 H2O + Seryl-Lysyl-Histidine => histidine + lysine + serine in the cytosol. Metabolism (Formation/Degradation) of SerLysHis, no gene assigned. Closed in the default model.
- 2 H2O + Seryl-Phenylalanyl-Lysine => lysine + phenylalanine + serine in the cytosol. Metabolism (Formation/Degradation) of SerPheLys, no gene assigned. Closed in the default model.
- 2 H2O + Seryl-Tryptophanyl-Histidine => histidine + serine + tryptophan in the cytosol. Metabolism (Formation/Degradation) of SerTrpHis, no gene assigned. Closed in the default model.
- 2 H2O + Threonyl-Arginyl-Tyrosine => arginine + threonine + tyrosine in the cytosol. Metabolism (Formation/Degradation) of ThrArgtyr, no gene assigned. Closed in the default model.
- 2 H2O + Threonyl-Asparaginyl-Tyrosine => asparagine + threonine + tyrosine in the cytosol. Metabolism (Formation/Degradation) of ThrAsntyr, no gene assigned. Closed in the default model.
- 2 H2O + Threonyl-Glutaminyl-Glutamate => glutamate + glutamine + threonine in the cytosol. Metabolism (Formation/Degradation) of ThrGlnGlu, no gene assigned. Closed in the default model.
- 2 H2O + Threonyl-Glutaminyl-Tyrosine => glutamine + threonine + tyrosine in the cytosol. Metabolism (Formation/Degradation) of ThrGlntyr, no gene assigned. Closed in the default model.
- 2 H2O + Threonyl-Histidinyl-Histidine => 2 histidine + threonine in the cytosol. Metabolism (Formation/Degradation) of ThrHisHis, no gene assigned. Closed in the default model.
- 2 H2O + Threonyl-Isoleucyl-Arginine => arginine + isoleucine + threonine in the cytosol. Metabolism (Formation/Degradation) of ThrIleArg, no gene assigned. Closed in the default model.
- 2 H2O + Threonyl-Methionyl-Arginine => arginine + methionine + threonine in the cytosol. Metabolism (Formation/Degradation) of ThrMetArg, no gene assigned. Closed in the default model.
- 2 H2O + Threonyl-Phenylalanyl-Arginine => arginine + phenylalanine + threonine in the cytosol. Metabolism (Formation/Degradation) of ThrPheArg, no gene assigned. Closed in the default model.
- 2 H2O + Threonyl-Seryl-Arginine => arginine + serine + threonine in the cytosol. Metabolism (Formation/Degradation) of ThrSerArg, no gene assigned. Closed in the default model.
- 2 H2O + Threonyl-Threonyl-Arginine => arginine + 2 threonine in the cytosol. Metabolism (Formation/Degradation) of ThrThrArg, no gene assigned. Closed in the default model.
- 2 H2O + Threonyl-Tyrosyl-Methionine => methionine + threonine + tyrosine in the cytosol. Metabolism (Formation/Degradation) of ThrtyrMet, no gene assigned. Closed in the default model.
- 2 H2O + Tryptophanyl-Alanyl-Proline => alanine + proline + tryptophan in the cytosol. Metabolism (Formation/Degradation) of TrpAlaPro, no gene assigned. Closed in the default model.
- 2 H2O + Tryptophanyl-Arginyl-Alanine => alanine + arginine + tryptophan in the cytosol. Metabolism (Formation/Degradation) of TrpArgAla, no gene assigned. Closed in the default model.
- 2 H2O + Tryptophanyl-Glutaminyl-Glutamine => 2 glutamine + tryptophan in the cytosol. Metabolism (Formation/Degradation) of TrpGlnGln, no gene assigned. Closed in the default model.
- 2 H2O + Tryptophanyl-Glutamyl-Glycine => glutamate + glycine + tryptophan in the cytosol. Metabolism (Formation/Degradation) of TrpGluGly, no gene assigned. Closed in the default model.
- 2 H2O + Tryptophanyl-Glutamyl-Leucine => glutamate + leucine + tryptophan in the cytosol. Metabolism (Formation/Degradation) of TrpGluLeu, no gene assigned. Closed in the default model.
- 2 H2O + Tryptophanyl-Glutamyl-Proline => glutamate + proline + tryptophan in the cytosol. Metabolism (Formation/Degradation) of TrpGluPro, no gene assigned. Closed in the default model.
- 2 H2O + Tryptophanyl-Glutamyl-Tyrosine => glutamate + tryptophan + tyrosine in the cytosol. Metabolism (Formation/Degradation) of TrpGlutyr, no gene assigned. Closed in the default model.
- 2 H2O + Tryptophanyl-Glycyl-Valine => glycine + tryptophan + valine in the cytosol. Metabolism (Formation/Degradation) of TrpGlyVal, no gene assigned. Closed in the default model.
- 2 H2O + Tryptophanyl-Histidyl-Methionine => histidine + methionine + tryptophan in the cytosol. Metabolism (Formation/Degradation) of TrpHisMet, no gene assigned. Closed in the default model.
- 2 H2O + Tryptophanyl-Isoleucyl-Lysine => isoleucine + lysine + tryptophan in the cytosol. Metabolism (Formation/Degradation) of TrpIleLys, no gene assigned. Closed in the default model.
- 2 H2O + Tryptophanyl-Isoleucyl-Tryptophan => isoleucine + 2 tryptophan in the cytosol. Metabolism (Formation/Degradation) of TrpIleTrp, no gene assigned. Closed in the default model.
- 2 H2O + Tryptophanyl-Leucyl-Valine => leucine + tryptophan + valine in the cytosol. Metabolism (Formation/Degradation) of TrpLeuVal, no gene assigned. Closed in the default model.
- H2O + Tryptophanyl-Lysine => lysine + tryptophan in the cytosol. Metabolism (Formation/Degradation) of TrpLys, no gene assigned. Closed in the default model.
- 2 H2O + Tryptophanyl-Methionyl-Arginine => arginine + methionine + tryptophan in the cytosol. Metabolism (Formation/Degradation) of TrpMetArg, no gene assigned. Closed in the default model.
- 2 H2O + Tryptophanyl-Methionyl-Valine => methionine + tryptophan + valine in the cytosol. Metabolism (Formation/Degradation) of TrpMetVal, no gene assigned. Closed in the default model.
- H2O + Tryptophanyl-Phenylalanine => phenylalanine + tryptophan in the cytosol. Metabolism (Formation/Degradation) of TrpPhe, no gene assigned. Closed in the default model.
- 2 H2O + Tryptophanyl-Prolyl-Leucine => leucine + proline + tryptophan in the cytosol. Metabolism (Formation/Degradation) of TrpProLeu, no gene assigned. Closed in the default model.
- 2 H2O + Tryptophanyl-Prolyl-Valine => proline + tryptophan + valine in the cytosol. Metabolism (Formation/Degradation) of TrpProVal, no gene assigned. Closed in the default model.
- 2 H2O + Tryptophanyl-Seryl-Tyrosine => serine + tryptophan + tyrosine in the cytosol. Metabolism (Formation/Degradation) of TrpSertyr, no gene assigned. Closed in the default model.
- 2 H2O + Tryptophanyl-Threonyl-Glutamate => glutamate + threonine + tryptophan in the cytosol. Metabolism (Formation/Degradation) of TrpThrGlu, no gene assigned. Closed in the default model.
- 2 H2O + Tryptophanyl-Threonyl-Isoleucine => isoleucine + threonine + tryptophan in the cytosol. Metabolism (Formation/Degradation) of TrpThrIle, no gene assigned. Closed in the default model.
- 2 H2O + Tryptophanyl-Threonyl-Tyrosine => threonine + tryptophan + tyrosine in the cytosol. Metabolism (Formation/Degradation) of TrpThrtyr, no gene assigned. Closed in the default model.
- 2 H2O + Tryptophanyl-Tyrosyl-Glutamine => glutamine + tryptophan + tyrosine in the cytosol. Metabolism (Formation/Degradation) of TrptyrGln, no gene assigned. Closed in the default model.
- 2 H2O + Tryptophanyl-Tyrosyl-Tyrosine => tryptophan + 2 tyrosine in the cytosol. Metabolism (Formation/Degradation) of Trptyrtyr, no gene assigned. Closed in the default model.
- 2 H2O + Tryptophanyl-Valyl-Aspartate => aspartate + tryptophan + valine in the cytosol. Metabolism (Formation/Degradation) of TrpValAsp, no gene assigned. Closed in the default model.
- H2O + Tyrosyl-Alanine => alanine + tyrosine in the cytosol. Metabolism (Formation/Degradation) of TyrAla, no gene assigned. Closed in the default model.
- 2 H2O + Tyrosyl-Alaninyl-Phenylalanine => alanine + phenylalanine + tyrosine in the cytosol. Metabolism (Formation/Degradation) of TyrAlaPhe, no gene assigned. Closed in the default model.
- 2 H2O + Tyrosyl-Arginyl-Glutamate => arginine + glutamate + tyrosine in the cytosol. Metabolism (Formation/Degradation) of TyrArgGlu, no gene assigned. Closed in the default model.
- 2 H2O + Tyrosyl-Arginyl-Serine => arginine + serine + tyrosine in the cytosol. Metabolism (Formation/Degradation) of TyrArgSer, no gene assigned. Closed in the default model.
- 2 H2O + Tyrosyl-Aspartyl-Arginine => arginine + aspartate + tyrosine in the cytosol. Metabolism (Formation/Degradation) of TyrAspArg, no gene assigned. Closed in the default model.
- 2 H2O + Tyrosyl-Cysteinyl-Glycine => cysteine + glycine + tyrosine in the cytosol. Metabolism (Formation/Degradation) of TyrCysGly, no gene assigned. Closed in the default model.
- 2 H2O + Tyrosyl-Cysteinyl-Threonine => cysteine + threonine + tyrosine in the cytosol. Metabolism (Formation/Degradation) of TyrCysThr, no gene assigned. Closed in the default model.
- H2O + Tyrosyl-Glutamate => glutamate + tyrosine in the cytosol. Metabolism (Formation/Degradation) of TyrGlu, no gene assigned. Closed in the default model.
- 2 H2O + Tyrosyl-Leucyl-Arginine => arginine + leucine + tyrosine in the cytosol. Metabolism (Formation/Degradation) of TyrLeuArg, no gene assigned. Closed in the default model.
- 2 H2O + Tyrosyl-Phenylalanyl-Tyrosine => phenylalanine + 2 tyrosine in the cytosol. Metabolism (Formation/Degradation) of TyrPhetyr, no gene assigned. Closed in the default model.
- H2O + Tyrosyl-Threonine => threonine + tyrosine in the cytosol. Metabolism (Formation/Degradation) of TyrThr, no gene assigned. Closed in the default model.
- 2 H2O + Tyrosyl-Tryptophanyl-Phenylalanine => phenylalanine + tryptophan + tyrosine in the cytosol. Metabolism (Formation/Degradation) of TyrTrpPhe, no gene assigned. Closed in the default model.
- H2O + Tyrosyl-Tyrosine => 2 tyrosine in the cytosol. Metabolism (Formation/Degradation) of Tyrtyr, no gene assigned. Closed in the default model.
- 2 H2O + Tyrosyl-Valyl-Methionine => methionine + tyrosine + valine in the cytosol. Metabolism (Formation/Degradation) of TyrValMet, no gene assigned. Closed in the default model.
- 2 H2O + Valyl-Arginyl-Glycine => arginine + glycine + valine in the cytosol. Metabolism (Formation/Degradation) of ValArgGly, no gene assigned. Closed in the default model.
- 2 H2O + Valyl-Histidyl-Asparagine => asparagine + histidine + valine in the cytosol. Metabolism (Formation/Degradation) of ValHisAsn, no gene assigned. Closed in the default model.
- 2 H2O + Valyl-Leucyl-Phenylalanine => leucine + phenylalanine + valine in the cytosol. Metabolism (Formation/Degradation) of ValLeuPhe, no gene assigned. Closed in the default model.
- 2 H2O + Valyl-Lysyl-Tyrosine => lysine + tyrosine + valine in the cytosol. Metabolism (Formation/Degradation) of ValLystyr, no gene assigned. Closed in the default model.
- 2 H2O + Valyl-Phenylalanyl-Arginine => arginine + phenylalanine + valine in the cytosol. Metabolism (Formation/Degradation) of ValPheArg, no gene assigned. Closed in the default model.
- 2 H2O + Valyl-Prolyl-Tryptophan => proline + tryptophan + valine in the cytosol. Metabolism (Formation/Degradation) of ValProTrp, no gene assigned. Closed in the default model.
- 2 H2O + Valyl-Seryl-Arginine => arginine + serine + valine in the cytosol. Metabolism (Formation/Degradation) of ValSerArg, no gene assigned. Closed in the default model.
- 2 H2O + Valyl-Tryptophanyl-Phenylalanine => phenylalanine + tryptophan + valine in the cytosol. Metabolism (Formation/Degradation) of ValTrpPhe, no gene assigned. Closed in the default model.
- 2 H2O + Valyl-Tryptophanyl-Valine => tryptophan + 2 valine in the cytosol. Metabolism (Formation/Degradation) of ValTrpVal, no gene assigned. Closed in the default model.
- H2O + Valyl-Valine => 2 valine in the cytosol. Metabolism (Formation/Degradation) of ValVal, no gene assigned. Closed in the default model.
- 2 H2O + Tryptophanyl-Glycyl-Aspartate => aspartate + glycine + tryptophan in the cytosol. Metabolism (Formation/Degradation) of TrpGlyAsp, no gene assigned. Closed in the default model.

Subsystem: Peptide metabolism